Pathway: Microbial metabolism in diverse environments - Bradyrhizobium zaerense LLZ17
KEGG pathway bral01120
Organism: Bradyrhizobium zaerense LLZ17
Genes are placed on KEGG's reference pathway by orthology. The organism may not use every step.
Only part of this genome's gene assignments is listed here.
Class: Pathway map

[Pentose phosphate pathway, oxidative phase, glucose-6P => ribulose-5P (module M00006, partly present)]
1) beta-D-Glucose 6-phosphate <=> D-Glucono-1,5-lactone 6-phosphate. Reaction R02736 or R10907.
2) D-Glucono-1,5-lactone 6-phosphate <=> 6-Phospho-D-gluconate. Reaction R02035.
3) 6-Phospho-D-gluconate <=> D-Ribulose 5-phosphate. 6-Phospho-D-gluconate + NADP+ <=> D-Ribulose 5-phosphate + CO2 + NADPH + H+ (R01528, EC 1.1.1.44). Catalysed by 6-phosphogluconate dehydrogenase: gnd (AB8Z38_32165). Alternatively: 6-Phospho-D-gluconate + NAD+ <=> D-Ribulose 5-phosphate + CO2 + NADH + H+ (R10221, EC 1.1.1.343). Catalysed by 6-phosphogluconate dehydrogenase: gnd.

[Further reactions]
Acetyl-CoA <=> Malonyl-CoA. ATP + Acetyl-CoA + HCO3- <=> ADP + Orthophosphate + Malonyl-CoA (R00742, EC 6.4.1.2). Catalysed by acetyl-CoA carboxylase, biotin carboxylase subunit: accC (AB8Z38_07900).
Propenoyl-CoA <=> Propanoyl-CoA. Propanoyl-CoA + NADP+ <=> Propenoyl-CoA + NADPH + H+ (R00919, EC 1.3.1.-). Catalysed by acrylyl-CoA reductase (NADPH): AB8Z38_14735.
Fumarate <=> (S)-Malate. (S)-Malate <=> Fumarate + H2O (R01082, EC 4.2.1.2). Catalysed by fumarate hydratase, class II: fumC (AB8Z38_33245).
Pyruvate <=> Phosphoenolpyruvate. ATP + Pyruvate + Orthophosphate <=> AMP + Phosphoenolpyruvate + Diphosphate (R00206, EC 2.7.9.1). Catalysed by pyruvate, orthophosphate dikinase: ppdK (AB8Z38_14765).
Succinate <=> Succinyl-CoA. ATP + Succinate + CoA <=> ADP + Orthophosphate + Succinyl-CoA (R00405, EC 6.2.1.5). Catalysed by succinyl-CoA synthetase alpha subunit: sucD (AB8Z38_22365); succinyl-CoA synthetase beta subunit: sucC (AB8Z38_22375).
3-Phospho-D-glyceroyl phosphate <=> D-Glyceraldehyde 3-phosphate. D-Glyceraldehyde 3-phosphate + Orthophosphate + NAD+ <=> 3-Phospho-D-glyceroyl phosphate + NADH + H+ (R01061, EC 1.2.1.12). Catalysed by glyceraldehyde 3-phosphate dehydrogenase (phosphorylating): gap (AB8Z38_18610).
D-Glyceraldehyde 3-phosphate <=> Glycerone phosphate (R01015, EC 5.3.1.1). Catalysed by triosephosphate isomerase (TIM): tpiA (AB8Z38_05475).
D-Ribose 5-phosphate <=> D-Ribulose 5-phosphate (R01056, EC 5.3.1.6). Catalysed by ribose 5-phosphate isomerase A: rpiA (AB8Z38_10080).
L-Serine <=> Hydroxypyruvate. L-Serine + Glyoxylate <=> Hydroxypyruvate + Glycine (R00588, EC 2.6.1.45). Catalysed by alanine-glyoxylate transaminase / serine-glyoxylate transaminase / serine-pyruvate transaminase: AB8Z38_22030, AB8Z38_37120.
Phenylacetic acid <=> Phenylacetyl-CoA. ATP + Phenylacetic acid + CoA <=> AMP + Diphosphate + Phenylacetyl-CoA (R02539, EC 6.2.1.30). Catalysed by phenylacetate-CoA ligase: paaK (AB8Z38_12400).
Phenylacetyl-CoA <=> 2-(1,2-Epoxy-1,2-dihydrophenyl)acetyl-CoA. Phenylacetyl-CoA + Oxygen + NADPH + H+ <=> 2-(1,2-Epoxy-1,2-dihydrophenyl)acetyl-CoA + H2O + NADP+ (R09838, EC 1.14.13.149). Catalysed by ring-1,2-phenylacetyl-CoA epoxidase subunit PaaD: paaD (AB8Z38_12415).
3-Oxoadipyl-CoA <=> Succinyl-CoA. Succinyl-CoA + Acetyl-CoA <=> CoA + 3-Oxoadipyl-CoA (R00829, EC 2.3.1.174). Catalysed by 3-oxoadipyl-CoA thiolase: pcaF (AB8Z38_24960).
10-Formyltetrahydrofolate <=> 5,10-Methenyltetrahydrofolate. 5,10-Methenyltetrahydrofolate + H2O <=> 10-Formyltetrahydrofolate + H+ (R01655, EC 3.5.4.9). Catalysed by methylenetetrahydrofolate dehydrogenase (NADP+) / methenyltetrahydrofolate cyclohydrolase: folD (AB8Z38_22815).
5,10-Methenyltetrahydrofolate <=> 5,10-Methylenetetrahydrofolate. 5,10-Methylenetetrahydrofolate + NADP+ <=> 5,10-Methenyltetrahydrofolate + NADPH (R01220, EC 1.5.1.5). Catalysed by methylenetetrahydrofolate dehydrogenase (NADP+) / methenyltetrahydrofolate cyclohydrolase: folD.
2-Dehydro-3-deoxy-6-phospho-D-gluconate <=> Pyruvate + D-Glyceraldehyde 3-phosphate. 2-Dehydro-3-deoxy-6-phospho-D-gluconate <=> D-Glyceraldehyde 3-phosphate + Pyruvate (R05605, EC 4.1.2.14). Catalysed by 2-dehydro-3-deoxyphosphogluconate aldolase / (4S)-4-hydroxy-2-oxoglutarate aldolase: eda (AB8Z38_09390).
Sulfate <=> Adenylyl sulfate. ATP + Sulfate <=> Diphosphate + Adenylyl sulfate (R00529, EC 2.7.7.4). Catalysed by bifunctional enzyme CysN/CysC: cysC (AB8Z38_18870); sulfate adenylyltransferase subunit 2: cysD (AB8Z38_18865).
Adenylyl sulfate <=> 3'-Phosphoadenylyl sulfate. ATP + Adenylyl sulfate <=> ADP + 3'-Phosphoadenylyl sulfate (R00509, EC 2.7.1.25). Catalysed by bifunctional enzyme CysN/CysC: cysC.
2-Oxo-2,3-dihydrofuran-5-acetate <=> 3-Oxoadipate. 2-Oxo-2,3-dihydrofuran-5-acetate + H2O <=> 3-Oxoadipate (R02991, EC 3.1.1.24). Catalysed by 3-oxoadipate enol-lactonase: pcaD (AB8Z38_01705).
Nitrite <=> Nitrate. Nitrite + Acceptor + H2O <=> Nitrate + Reduced acceptor (R00798, EC 1.7.99.-). Catalysed by nitrate reductase (cytochrome): napA (AB8Z38_31570).
Nitrite <=> Nitric oxide. Nitric oxide + H2O + Ferricytochrome c <=> Nitrite + Ferrocytochrome c + H+ (R00783, EC 1.7.2.1). Catalysed by nitrite reductase (NO-forming): nirK (AB8Z38_31395).
Nitrite <=> Nitric oxide. Nitric oxide + H2O + Oxidized azurin <=> Nitrite + Reduced azurin + H+ (R00785, EC 1.7.2.1). Catalysed by nitrite reductase (NO-forming): nirK.
Thiosulfate <=> Sulfate. Thiosulfate + 5 H2O + 8 Ferricytochrome c <=> 2 Sulfate + 8 Ferrocytochrome c + 10 H+ (R10151). Catalysed by sulfane dehydrogenase subunit SoxC: soxC (AB8Z38_36705); sulfur-oxidizing protein SoxZ: soxZ (AB8Z38_13115), soxZ (AB8Z38_25365).
Acetaldehyde <=> Acetate. Acetaldehyde + NADP+ + H2O <=> Acetate + NADPH + H+ (R00711, EC 1.2.1.-). Catalysed by aldehyde dehydrogenase: adh (AB8Z38_05555).
Acetylene <=> Ethylene. Acetylene + Reduced ferredoxin + 2 H+ + ATP + H2O <=> Ethylene + Oxidized ferredoxin + ADP + Orthophosphate (R05496, EC 1.18.6.1). Catalysed by nitrogenase molybdenum-iron protein alpha chain: nifD (AB8Z38_18375).
Pyruvate <=> Phosphoenolpyruvate. ATP + Pyruvate <=> ADP + Phosphoenolpyruvate (R00200, EC 2.7.1.40). Catalysed by pyruvate kinase: pyk (AB8Z38_31165).
Pyruvate <=> Acetyl-CoA. Pyruvate + CoA + NAD+ <=> Acetyl-CoA + CO2 + NADH + H+ (R00209, EC 1.2.1.104). Catalysed by dihydrolipoyl dehydrogenase: lpdA (AB8Z38_22340).
2-Oxoglutarate <=> Succinyl-CoA. 2-Oxoglutarate + CoA + NAD+ <=> Succinyl-CoA + CO2 + NADH + H+ (R08549, EC 1.2.1.105). Catalysed by dihydrolipoyl dehydrogenase: lpdA; 2-oxoglutarate dehydrogenase E2 component (dihydrolipoamide succinyltransferase): odhB (AB8Z38_22355).
Porphobilinogen <=> Hydroxymethylbilane. 4 Porphobilinogen + H2O <=> Hydroxymethylbilane + 4 Ammonia (R00084, EC 2.5.1.61). Catalysed by hydroxymethylbilane synthase: hemC (AB8Z38_15500).
Uroporphyrinogen III <=> Precorrin 2. 2 S-Adenosyl-L-methionine + Uroporphyrinogen III <=> 2 S-Adenosyl-L-homocysteine + Precorrin 2 (R03194, EC 2.1.1.107). Catalysed by uroporphyrin-III C-methyltransferase / precorrin-2 dehydrogenase / sirohydrochlorin ferrochelatase: cysG (AB8Z38_18860).
Precorrin 2 <=> Sirohydrochlorin. Precorrin 2 + NAD+ <=> Sirohydrochlorin + NADH + H+ (R03947, EC 1.3.1.76). Catalysed by uroporphyrin-III C-methyltransferase / precorrin-2 dehydrogenase / sirohydrochlorin ferrochelatase: cysG.
L-Serine <=> O-Acetyl-L-serine. L-Serine + Acetyl-CoA <=> O-Acetyl-L-serine + CoA (R00586, EC 2.3.1.30). Catalysed by serine O-acetyltransferase: cysE (AB8Z38_02120).
2-Phospho-D-glycerate <=> 3-Phospho-D-glycerate (R01518, EC 5.4.2.11). Catalysed by 2,3-bisphosphoglycerate-dependent phosphoglycerate mutase: AB8Z38_23795.
4-Maleylacetoacetate <=> 4-Fumarylacetoacetate (R03181, EC 5.2.1.2). Catalysed by maleylacetoacetate isomerase: maiA (AB8Z38_20830).
2,5-Dihydroxybenzoate <=> Maleylpyruvate. 2,5-Dihydroxybenzoate + Oxygen <=> Maleylpyruvate (R02656, EC 1.13.11.4). Catalysed by gentisate 1,2-dioxygenase: gtdA (AB8Z38_20835).
3,4-Dihydroxybenzoate <=> 3-Carboxy-cis,cis-muconate. 3,4-Dihydroxybenzoate + Oxygen <=> 3-Carboxy-cis,cis-muconate (R01631, EC 1.13.11.3). Catalysed by protocatechuate 3,4-dioxygenase, beta subunit: pcaH (AB8Z38_16105), pcaH (AB8Z38_24970).
Formate <=> CO2. Formate + NAD+ <=> H+ + CO2 + NADH (R00519, EC 1.17.1.9). Catalysed by formate dehydrogenase beta subunit: AB8Z38_16150.
4-Hydroxybenzoate <=> 3,4-Dihydroxybenzoate. 4-Hydroxybenzoate + Oxygen + NADPH + H+ <=> 3,4-Dihydroxybenzoate + NADP+ + H2O (R01298, EC 1.14.13.2). Catalysed by p-hydroxybenzoate 3-monooxygenase: pobA (AB8Z38_16085), pobA (AB8Z38_26870).
Pimeloyl-CoA <=> 6-Carboxyhex-2-enoyl-CoA. Pimeloyl-CoA + NAD+ <=> 6-Carboxyhex-2-enoyl-CoA + NADH + H+ (R05311, EC 1.3.1.62). Catalysed by pimeloyl-CoA dehydrogenase small subunit: pimD (AB8Z38_19185).
(S)-Allantoin <=> Allantoate. (S)-Allantoin + H2O <=> Allantoate (R02425, EC 3.5.2.5). Catalysed by allantoinase: puuE (AB8Z38_36470).
Urea <=> HCO3- + Ammonia. Urea + 2 H2O <=> HCO3- + 2 Ammonia (R13420, EC 3.5.1.5). Catalysed by urease subunit alpha: ureC (AB8Z38_18955).
Acrylamide <=> Acrylonitrile. Acrylamide <=> Acrylonitrile + H2O (R05379, EC 4.2.1.84). Catalysed by nitrile hydratase subunit alpha: nthA (AB8Z38_06145).
Nitrogen <=> Ammonia. 16 ATP + Nitrogen + 8 Reduced ferredoxin + 8 H+ + 16 H2O <=> 16 Orthophosphate + 16 ADP + 8 Oxidized ferredoxin + 2 Ammonia + Hydrogen (R05185, EC 1.18.6.1). Catalysed by nitrogenase molybdenum-iron protein alpha chain: nifD.
O-Phospho-L-serine <=> L-Serine. O-Phospho-L-serine + H2O <=> L-Serine + Orthophosphate (R00582, EC 3.1.3.3). Catalysed by phosphoserine phosphatase: serB (AB8Z38_33315).
D-Glucose 1-phosphate <=> alpha-D-Glucose 6-phosphate (R00959, EC 5.4.2.2). Catalysed by phosphoglucomutase: pgm (AB8Z38_15535).
LL-2,6-Diaminoheptanedioate <=> meso-2,6-Diaminoheptanedioate (R02735, EC 5.1.1.7). Catalysed by diaminopimelate epimerase: dapF (AB8Z38_22490).
3-Hydroxy-3-(4-methylpent-3-en-1-yl)glutaryl-CoA <=> 7-Methyl-3-oxo-6-octenoyl-CoA. 3-Hydroxy-3-(4-methylpent-3-en-1-yl)glutaryl-CoA <=> 7-Methyl-3-oxo-6-octenoyl-CoA + Acetate (R08090, EC 4.1.3.4). Catalysed by hydroxymethylglutaryl-CoA lyase: AB8Z38_07135.
2,3,4,5-Tetrahydrodipicolinate <=> (2S,4S)-4-Hydroxy-2,3,4,5-tetrahydrodipicolinate. 2,3,4,5-Tetrahydrodipicolinate + NAD+ + H2O <=> (2S,4S)-4-Hydroxy-2,3,4,5-tetrahydrodipicolinate + NADH + H+ (R04198, EC 1.17.1.8). Catalysed by 4-hydroxy-tetrahydrodipicolinate reductase: dapB (AB8Z38_23790).
2,3,4,5-Tetrahydrodipicolinate <=> (2S,4S)-4-Hydroxy-2,3,4,5-tetrahydrodipicolinate. 2,3,4,5-Tetrahydrodipicolinate + NADP+ + H2O <=> (2S,4S)-4-Hydroxy-2,3,4,5-tetrahydrodipicolinate + NADPH + H+ (R04199, EC 1.17.1.8). Catalysed by 4-hydroxy-tetrahydrodipicolinate reductase: dapB.
2,3,4,5-Tetrahydrodipicolinate <=> N-Succinyl-2-L-amino-6-oxoheptanedioate. Succinyl-CoA + 2,3,4,5-Tetrahydrodipicolinate + H2O <=> CoA + N-Succinyl-2-L-amino-6-oxoheptanedioate (R04365, EC 2.3.1.117). Catalysed by 2,3,4,5-tetrahydropyridine-2,6-dicarboxylate N-succinyltransferase: dapD (AB8Z38_20355), dapD (AB8Z38_29905).
Phenylacetonitrile <=> 2-Phenylacetamide. Phenylacetonitrile + H2O <=> 2-Phenylacetamide (R07854, EC 4.2.1.84). Catalysed by nitrile hydratase subunit alpha: nthA.
Bromoxynil <=> 3,5-Dibromo-4-hydroxybenzamide. Bromoxynil + H2O <=> 3,5-Dibromo-4-hydroxybenzamide (R07780, EC 4.2.1.84). Catalysed by nitrile hydratase subunit alpha: nthA.
Benzonitrile <=> Benzamide. Benzonitrile + H2O <=> Benzamide (R05596, EC 4.2.1.84). Catalysed by nitrile hydratase subunit alpha: nthA.
